A KEGG organism pathway
Organism: Chlamydia trachomatis IU888 (Prokaryotes > Bacteria > Chlamydiota > Chlamydia)
Derived from the reference map by orthology, which does not show that the pathway is active here.

Interactions and regulation (reference wiring, genes placed by orthology)
Key: -> activation, -| inhibition, => induced expression, =| repressed expression, --- binding, -+- dissociation, ..> indirect effect, -/- lost interaction, ... state change.
L-Arginine is linked to artJ (relation type not given)
Lipoprotein is linked to the complex of BN442_1531 [lolD] + BN442_1521 [lolC_E_F] (relation type not given)
L-Arginine/L-Lysine/L-Histidine is linked to the complex of BN442_1301 [artQ] + BN442_1311 [artR] (relation type not given)
Lipopolysaccharide is linked to the complex of BN442_6631 [lptB] + BN442_8511 [lptG] + BN442_8521 [lptF] (relation type not given)
Oligopeptide is linked to the complex of oppD + oppF + oppC + oppB + oppA3 (relation type not given)
Zinc cation is linked to the complex of BN442_4201 [znuC] + BN442_4211 [znuB] + BN442_4191 [znuA] (relation type not given)
Zinc cation/Manganese/Fe2+ is linked to the complex of BN442_0691 [troB] + BN442_0711 [troD] + BN442_0701 [troC] + BN442_0681 [troA] (relation type not given)
Biotin is linked to BN442_3621 [bioY] (relation type not given)
Biotin is linked to BN442_3621 [bioY] (relation type not given)

Genes
artJ (BN442_3841): arginine transport substrate-binding protein [K09996]
BN442_1301: putative ABC-membrane transport protein, inner membrane component [K17077]
BN442_1311: ABC transporter, ATP-binding component [K23060; EC 7.4.2.1]
oppA3 (BN442_1971): oligopeptide transport system binding protein [K15580]
oppB (BN442_1981): oligopeptide transport system membrane permease [K15581]
oppC (BN442_1991): oligopeptide transport system membrane permease [K15582]
oppF (BN442_2011): oligopeptide transport system ATP-binding protein [K15583]
oppD (BN442_2001): oligopeptide transport system ATP-binding protein [K10823]
BN442_4191: metal transporter, metal-binding component [K09815]
BN442_4211: metal transporter, membrane permease component [K09816]
BN442_4201: metal transporter, ATP-binding component [K09817; EC 7.2.2.20]
BN442_0681: ABC transport protein, solute binding component [K11707]
BN442_0701: ABC transport protein, membrane permease [K11708]
BN442_0711: ABC transport protein, membrane permease [K11709]
BN442_0691: ABC transport protein, ATP-binding component [K11710; EC 7.2.2.5]
BN442_3621: putative inner membrane protein [K03523]
BN442_1521: lipoprotein releasing systen, inner membrane component [K09808]
BN442_1531: lipoprotein release ATP-binding component [K09810; EC 7.6.2.-]
BN442_8521: putative membrane transport protein [K07091]
BN442_8511: putative membrane transport protein [K11720]
BN442_6631: ABC transporter ATP-binding protein [K06861; EC 7.5.2.5]

Name of this pathway: ABC transporters - Chlamydia trachomatis IU888
KEGG pathway ctra02010
Class: Environmental Information Processing > Membrane transport

The ATP-binding cassette (ABC) transporters form one of the largest known protein families, and are widespread in bacteria, archaea, and eukaryotes. They couple ATP hydrolysis to active transport of a wide variety of substrates such as ions, sugars, lipids, sterols, peptides, proteins, and drugs. The structure of a prokaryotic ABC transporter usually consists of three components; typically two integral membrane proteins each having six transmembrane segments, two peripheral proteins that bind and hydrolyze ATP, and a periplasmic (or lipoprotein) substrate-binding protein. Many of the genes for the three components form operons as in fact observed in many bacterial and archaeal genomes. On the other hand, in a typical eukaryotic ABC transporter, the membrane spanning protein and the ATP-binding protein are fused, forming a multi-domain protein with the membrane-spanning domain (MSD) and the nucleotide-binding domain (NBD).
